Tropane, piperidine and pyridine alkaloid biosynthesis in Streptococcus pneumoniae (strain ATCC BAA-255 / R6)
Subsystem of Path2Models BMID000000140307, a genome-scale metabolic model of Streptococcus pneumoniae (strain ATCC BAA-255 / R6). It holds 4 reactions and 4 genes.
The model assigns no subsystems; reactions are grouped by the KEGG pathway of their KEGG reaction, so a group may be only a fragment of its pathway. Arrows are two-way because the pipeline did not curate directions.

1. L-lysine carboxy-lyase (cadaverine-forming), EC 4.1.1.18
   H(+) + L-lysinium(1+) ⇌ CO(2) + cadaverine  (intracellular)
   Genes: spr0816 or MetaCyc_GJC8_827_MONOMER

2. L-Phenylalanine:2-oxoglutarate aminotransferase, EC 2.6.1.1, 2.6.1.24, 2.6.1.42, 2.6.1.5, 2.6.1.57, 2.6.1.58, 2.6.1.60, 2.6.1.7, 2.6.1.9
   2-oxoglutarate + L-phenylalanine ⇌ keto-phenylpyruvate + L-glutamate  (intracellular)
   Genes: MetaCyc_GJC8_42_MONOMER or MetaCyc_GJC8_1412_MONOMER

3. L-Lysine:NAD+ 6-oxidoreductase (deaminating), EC 1.4.1.18
   H2O + L-lysinium(1+) + NAD(+) ⇌ H(+) + NADH(2-) + NH4(+) + allysine zwitterion  (intracellular)

4. (S)-2-Amino-6-oxohexanoate hydro-lyase (spontaneous), EC 1.4.1.18
   H(+) + H2O + L-1-piperideine-6-carboxylate ⇌ allysine zwitterion  (intracellular)

Genes: spr0816, MetaCyc_GJC8_827_MONOMER, MetaCyc_GJC8_42_MONOMER, MetaCyc_GJC8_1412_MONOMER